A KEGG organism pathway
Organism: Mycoplasmoides gallisepticum WI01_2001.043-13-2P (Prokaryotes > Bacteria > Mycoplasmatota > Mycoplasmoides)
The steps and any description are KEGG's general ones. This genome's genes are matched to them by orthology.

[Reaction sequence 1]
(1) Glycerone phosphate <=> D-Glyceraldehyde 3-phosphate. D-Glyceraldehyde 3-phosphate <=> Glycerone phosphate (R01015, EC 5.3.1.1). Catalysed by triosephosphate isomerase (TIM): tpiA (HFMG01WIA_4362).
(2) D-Glyceraldehyde 3-phosphate <=> 3-Phospho-D-glyceroyl phosphate. D-Glyceraldehyde 3-phosphate + Orthophosphate + NAD+ <=> 3-Phospho-D-glyceroyl phosphate + NADH + H+ (R01061, EC 1.2.1.12). Catalysed by glyceraldehyde 3-phosphate dehydrogenase (phosphorylating): HFMG01WIA_4241, gapd (HFMG01WIA_2303).
(3) 3-Phospho-D-glyceroyl phosphate <=> 3-Phospho-D-glycerate. ATP + 3-Phospho-D-glycerate <=> ADP + 3-Phospho-D-glyceroyl phosphate (R01512, EC 2.7.2.3). Catalysed by phosphoglycerate kinase: pgk (HFMG01WIA_2308).
(4) 3-Phospho-D-glycerate <=> 2-Phospho-D-glycerate. 2-Phospho-D-glycerate <=> 3-Phospho-D-glycerate (R01518, EC 5.4.2.12). Catalysed by 2,3-bisphosphoglycerate-independent phosphoglycerate mutase: gpmI (HFMG01WIA_4356).
(5) 2-Phospho-D-glycerate <=> Phosphoenolpyruvate. 2-Phospho-D-glycerate <=> Phosphoenolpyruvate + H2O (R00658, EC 4.2.1.11). Catalysed by enolase 1/2/3: eno (HFMG01WIA_3740).
(6) Phosphoenolpyruvate => Pyruvate. ATP + Pyruvate <=> ADP + Phosphoenolpyruvate (R00200, EC 2.7.1.40). Catalysed by pyruvate kinase: pykF (HFMG01WIA_3511).

[Reaction sequence 2]
(1) Pyruvate + Thiamin diphosphate => 2-(alpha-Hydroxyethyl)thiamine diphosphate. Pyruvate + Thiamin diphosphate <=> 2-(alpha-Hydroxyethyl)thiamine diphosphate + CO2 (R00014, EC 1.2.4.1). Catalysed by pyruvate dehydrogenase E1 component subunit alpha: acoA (HFMG01WIA_3543); pyruvate dehydrogenase E1 component subunit beta: acoB (HFMG01WIA_3537).
(2) 2-(alpha-Hydroxyethyl)thiamine diphosphate + Enzyme N6-(lipoyl)lysine <=> [Dihydrolipoyllysine-residue acetyltransferase] S-acetyldihydrolipoyllysine + Thiamin diphosphate (R03270, EC 1.2.4.1). Catalysed by pyruvate dehydrogenase E1 component subunit alpha: acoA; pyruvate dehydrogenase E1 component subunit beta: acoB.
(3) [Dihydrolipoyllysine-residue acetyltransferase] S-acetyldihydrolipoyllysine <=> Acetyl-CoA + Enzyme N6-(dihydrolipoyl)lysine. Acetyl-CoA + Enzyme N6-(dihydrolipoyl)lysine <=> CoA + [Dihydrolipoyllysine-residue acetyltransferase] S-acetyldihydrolipoyllysine (R02569, EC 2.3.1.12). Catalysed by pyruvate dehydrogenase E2 component (dihydrolipoyllysine-residue acetyltransferase): aceF (HFMG01WIA_3531).
- Alternative to steps 1-3: Pyruvate => Acetyl-CoA. Pyruvate + CoA + NAD+ <=> Acetyl-CoA + CO2 + NADH + H+ (R00209, EC 1.2.1.104). Catalysed by pyruvate dehydrogenase E1 component subunit alpha: acoA; pyruvate dehydrogenase E1 component subunit beta: acoB; dihydrolipoyl dehydrogenase: lpd (HFMG01WIA_3527); pyruvate dehydrogenase E2 component (dihydrolipoyllysine-residue acetyltransferase): aceF.
(4) Enzyme N6-(dihydrolipoyl)lysine <=> Enzyme N6-(lipoyl)lysine. Enzyme N6-(dihydrolipoyl)lysine + NAD+ <=> Enzyme N6-(lipoyl)lysine + NADH + H+ (R07618, EC 1.8.1.4). Catalysed by dihydrolipoyl dehydrogenase: lpd.

[Reaction sequence 3 (genes listed for only part of it)]
(1) alpha-D-Glucose => alpha-D-Glucose 6-phosphate. Reaction R01786 or R02189 or R09085. No gene is listed for this step.
(2) alpha-D-Glucose 6-phosphate <=> D-Fructose 6-phosphate (R13199, EC 5.3.1.9). Catalysed by glucose-6-phosphate isomerase: pgi (HFMG01WIA_4804).
(3) D-Fructose 6-phosphate => D-Fructose 1,6-bisphosphate. ATP + D-Fructose 6-phosphate <=> ADP + D-Fructose 1,6-bisphosphate (R00756, EC 2.7.1.11). Catalysed by 6-phosphofructokinase 1: pfkA (HFMG01WIA_3514).
(4) D-Fructose 1,6-bisphosphate <=> Glycerone phosphate + D-Glyceraldehyde 3-phosphate (R01068, EC 4.1.2.13). Catalysed by fructose-bisphosphate aldolase, class II: fba (HFMG01WIA_4955).
(5) Glycerone phosphate <=> D-Glyceraldehyde 3-phosphate. Reaction R01015 (tpiA), as in step 1 of reaction sequence 1.
(6) D-Glyceraldehyde 3-phosphate <=> 3-Phospho-D-glyceroyl phosphate. Reaction R01061 (HFMG01WIA_4241, gapd), as in step 2 of reaction sequence 1.
(7) 3-Phospho-D-glyceroyl phosphate <=> 3-Phospho-D-glycerate. Reaction R01512 (pgk), as in step 3 of reaction sequence 1.
(8) 3-Phospho-D-glycerate <=> 2-Phospho-D-glycerate. Reaction R01518 (gpmI), as in step 4 of reaction sequence 1.
(9) 2-Phospho-D-glycerate <=> Phosphoenolpyruvate. Reaction R00658 (eno), as in step 5 of reaction sequence 1.
(10) Phosphoenolpyruvate => Pyruvate. Reaction R00200 (pykF), as in step 6 of reaction sequence 1.

[Further reactions]
- alpha-D-Glucose 6-phosphate <=> beta-D-Glucose 6-phosphate (R02739, EC 5.3.1.9). Catalysed by glucose-6-phosphate isomerase: pgi.
- alpha-D-Glucose 6-phosphate <=> beta-D-Fructose 6-phosphate (R02740, EC 5.3.1.9). Catalysed by glucose-6-phosphate isomerase: pgi.
- D-Glyceraldehyde 3-phosphate => 3-Phospho-D-glycerate. D-Glyceraldehyde 3-phosphate + NADP+ + H2O <=> 3-Phospho-D-glycerate + NADPH + H+ (R01058, EC 1.2.1.9). Catalysed by glyceraldehyde-3-phosphate dehydrogenase (NADP+): putA (HFMG01WIA_1016).
- Acetaldehyde <=> Acetate. Acetaldehyde + NAD+ + H2O <=> Acetate + NADH + H+ (R00710, EC 1.2.1.3). Catalysed by aldehyde dehydrogenase (NAD+): HFMG01WIA_5200, HFMG01WIA_5362.
- (S)-Lactate <=> Pyruvate. (S)-Lactate + NAD+ <=> Pyruvate + NADH + H+ (R00703, EC 1.1.1.27). Catalysed by L-lactate dehydrogenase: ldh (HFMG01WIA_0476).
- D-Glucose => alpha-D-Glucose 6-phosphate. Protein N(pi)-phospho-L-histidine + D-Glucose <=> Protein histidine + alpha-D-Glucose 6-phosphate (R02738, EC 2.7.1.199). Catalysed by glucose PTS system EIICBA or EIICB component: ptsG_1 (HFMG01WIA_0997).

This pathway is Glycolysis / Gluconeogenesis - Mycoplasmoides gallisepticum WI01_2001.043-13-2P.
KEGG pathway mgw00010
Class: Metabolism > Carbohydrate metabolism

[Modules complete in this genome]
- Glycolysis, core module involving three-carbon compounds (M00002)
- Pyruvate oxidation, pyruvate => acetyl-CoA (M00307)
